Ether lipid metabolism in Kangiella koreensis (strain DSM 16069 / KCTC 12182 / SW-125)
Subsystem of Path2Models BMID000000140461, a genome-scale metabolic model of Kangiella koreensis (strain DSM 16069 / KCTC 12182 / SW-125). It holds 4 reactions and 1 gene.
The model assigns no subsystems; reactions are grouped by the KEGG pathway of their KEGG reaction, so a group may be only a fragment of its pathway. Arrows are two-way because the pipeline did not curate directions.

1. Plasmanylcholine 2-acylhydrolase (MNXR47457_i), EC 3.1.1.4
   1-alkyl-sn-glycero-3-phosphocholine + fatty acid anion <-> 2-acyl-1-alkyl-sn-glycero-3-phosphocholine + H2O  (intracellular)
   Genes: Kkor_0588

2. Acyl-CoA:1-alkyl-sn-glycero-3-phosphocholine O-acyltransferase (MNXR7814_i), EC 2.3.1.23, 2.3.1.63
   1-alkyl-sn-glycero-3-phosphocholine + acyl-CoA <-> CoA + 2-acyl-1-alkyl-sn-glycero-3-phosphocholine  (intracellular)
   Genes: Kkor_0588

3. Plasmenylethanolamine 2-acylhydrolase (MNXR36416_i), EC 3.1.1.4
   1-(alk-1-enyl)-sn-glycero-3-phosphoethanolamine + fatty acid anion <-> 1-(alk-1-enyl)-2-acyl-sn-glycero-3-phosphoethanolamine + H2O  (intracellular)
   Genes: Kkor_0588

4. Acyl-CoA:1-alkenylglycerophosphoethanolamine O-acyltransferase (MNXR26371_i), EC 2.3.1.121
   CoA + 1-(alk-1-enyl)-2-acyl-sn-glycero-3-phosphoethanolamine <-> acyl-CoA + 1-(alk-1-enyl)-sn-glycero-3-phosphoethanolamine  (intracellular)
   Genes: Kkor_0588